A KEGG organism pathway
Organism: Rhizobiales bacterium NRL2 (Prokaryotes > Bacteria > Alphaproteobacteria > unclassified Rhizobiales)
Derived from the reference map by orthology, which does not show that the pathway is active here.

[Reaction sequence 1]
Step 1: Nitrate => Nitrite. Nitrite + Acceptor + H2O <=> Nitrate + Reduced acceptor (R00798, EC 1.7.99.-). Catalysed by nitrate reductase (cytochrome): TEF_21480; nitrate reductase (cytochrome), electron transfer subunit: TEF_21485.
  Alternative to step 1: Nitrate => Nitrite. 2 Ferrocytochrome + Nitrate <=> 2 Ferricytochrome + Nitrite + H2O (R03071, EC 1.9.6.1). Catalysed by nitrate reductase (cytochrome): TEF_21480.
Step 2: Nitrite => Nitric oxide. Nitric oxide + H2O + Ferricytochrome c <=> Nitrite + Ferrocytochrome c + H+ (R00783, EC 1.7.2.1). Catalysed by nitrite reductase (NO-forming): TEF_02750. Alternatively: Nitric oxide + H2O + Oxidized azurin <=> Nitrite + Reduced azurin + H+ (R00785, EC 1.7.2.1). Catalysed by nitrite reductase (NO-forming): TEF_02750.
Step 3: Nitric oxide => Nitrous oxide. 2 Nitric oxide + 2 Ferrocytochrome c + 2 H+ <=> Nitrous oxide + 2 Ferricytochrome c + H2O (R00294, EC 1.7.2.5). Catalysed by nitric oxide reductase subunit B: TEF_15505.
Step 4: Nitrous oxide => Nitrogen. Nitrogen + 2 Ferricytochrome c + H2O <=> Nitrous oxide + 2 Ferrocytochrome c + 2 H+ (R02804, EC 1.7.2.4). Catalysed by nitrous-oxide reductase: TEF_12130.

This pathway is Nitrogen cycle - Rhizobiales bacterium NRL2.
KEGG pathway rbm01310
Class: Pathway map
